Pathway: Biosynthesis of vancomycin group antibiotics - Azotobacter vinelandii CA
KEGG pathway avl01055
Organism: Azotobacter vinelandii CA (Prokaryotes > Bacteria > other Gammaproteobacteria > Azotobacter)
Projected from a reference pathway through KEGG orthologs, so not all of it need apply to this organism.
Class: Metabolism > Metabolism of terpenoids and polyketides

Reactions
- dTDP-glucose => dTDP-4-oxo-6-deoxy-D-glucose. dTDP-glucose <=> dTDP-4-oxo-6-deoxy-D-glucose + H2O (R06513, EC 4.2.1.46). Catalysed by dTDP-glucose 4,6-dehydratase: rfbB (AvCA_15920).
- (S)-4-Hydroxymandelate => 4-Hydroxyphenylglyoxylate. (S)-4-Hydroxymandelate + Oxygen <=> 4-Hydroxyphenylglyoxylate + Hydrogen peroxide (R06633, EC 1.1.3.46). Catalysed by 4-hydroxymandelate oxidase: lldD (AvCA_12350).
